Porphyrin and chlorophyll metabolism in Adlercreutzia equolifaciens DSM 19450
Subsystem of 1384484.3 (emmamglass/ProbioticsAndWomensHealth), a genome-scale metabolic model of Adlercreutzia equolifaciens DSM 19450. It holds 14 reactions and 16 genes.
The model file names no subsystems; reactions are grouped by the subsystem or pathway that their identifiers have in BiGG, VMH, KEGG or MetaCyc, so a group may be only a fragment of its pathway.
The model names genes by KEGG entries, such as aeq:AEQU_1009. These are probably homologs, not this organism's own genes.

1. FCLT, EC 4.99.1.1
   Protoporphyrin + Fe2+ ⇌ Heme + 2 H+  (cytosol)
   Genes: aeq:AEQU_1009

2. Heme O Biosynthesis, EC 2.5.1.-
   Farnesyldiphosphate + H2O + Heme ⇌ hemeO + PPi + H+  (cytosol)
   Genes: aeq:AEQU_2229

3. Coproporphyrinogen-Iii:S-Adenosyl-L-Methionine Oxidoreductase(Decarboxylating), EC 1.3.98.3, 1.3.99.22
   CoproporphyrinogenIII + 2 S-Adenosyl-L-methionine ⇌ ProtoporphyrinogenIX + 2 5'-Deoxyadenosine + 2 CO2 + 2 L-Methionine  (cytosol)
   Genes: aeq:AEQU_1082 or ccoh:SAMEA4530647_0698 or ibu:IB211_00160c

4. Magnesium-protoporphyrin IX chelatase, EC 6.6.1.1
   Mg + H2O + ATP + Protoporphyrin ⇌ Mg-protoporphyrin IX + ADP + Phosphate + 3 H+  (cytosol)
   Genes: tav:G4V39_04015

5. S-Adenosyl-L-Methionine:Cobalt-Precorrin-5B (C1)-Methyltransferase, EC 2.1.1.195
   Cobalt-precorrin 5B + S-Adenosyl-L-methionine ⇌ Cobalt-precorrin 6 + S-Adenosyl-homocysteine + H+  (cytosol)
   Genes: fpr:FP2_02770 or pth:PTH_0951

6. S-Adenosyl-L-Methionine:1-Precorrin-6Y C5,15-Methyltransferase (C-12-Decarboxylating), EC 2.1.1.132
   Precorrin 6B + 2 S-Adenosyl-L-methionine ⇌ Precorrin 8 + CO2 + 2 S-Adenosyl-homocysteine + 2 H+  (cytosol)
   Genes: stp:Strop_2521

7. S-Adenosyl-L-methionine:precorrin-3B C17-methyltransferase, EC 2.1.1.131
   Precorrin 3B + S-Adenosyl-L-methionine ⇌ Precorrin 4 + S-Adenosyl-homocysteine + 2 H+  (cytosol)
   Genes: mpt:Mpe_B0447

8. precorrin-3B C17-methyltransferase, EC 2.1.1.131
   Cobalt-precorrin 3 + S-Adenosyl-L-methionine ⇌ Cobalt-precorrin 4 + S-Adenosyl-homocysteine + H+  (cytosol)
   Genes: mpt:Mpe_B0447

9. Precorrin 8X 11,12-methylmutase, EC 5.4.1.2, 5.4.99.61
   3 H+ + Precorrin 8 ⇌ Hydrogenobyrinate  (cytosol)
   Genes: ncn:BZZ01_21235 or syn:sll0794

10. (S)-4-Amino-5-oxopentanoate 4,5-aminomutase, EC 5.4.3.8
   L-Glutamate1-semialdehyde ⇌ 5-Aminolevulinate  (cytosol)
   Genes: apre:CNX65_15855

11. precorrin-8X methylmutase, EC 5.4.1.2, 5.4.99.60
   Cobalt-precorrin 8 ⇌ Cobyrinate + H+  (cytosol)
   Genes: ncn:BZZ01_21235 or syn:sll0794

12. Anaerobic Cobalt Chelatase, EC 4.99.1.3
   Co2+ + Sirohydrochlorin ⇌ Cobalt-precorrin 2 + 2 H+  (cytosol)
   Genes: kal:KALB_1452

13. Ferroxidase, Iron Ii:Oxygen Oxidoreductase, EC 1.16.3.1
   O2 + 4 H+ + 4 Fe2+ ⇌ 4 fe3 + 2 H2O  (cytosol)
   Genes: pbor:BSF38_03864

14. adenosylcobyric acid synthase (glutamine-hydrolysing), EC 6.3.5.10
   Adenosyl cobyrinate diamide + 4 H2O + 4 ATP + 4 L-Glutamine ⇌ Adenosylcobyric acid + 4 ADP + 4 Phosphate + 4 L-Glutamate + 4 H+  (cytosol)
   Genes: lin:cbiP